Cardiolipin Biosynthesis CL(i-12:0/i-17:0/i-18:0/18:2(9Z,11Z)) (SMP0052893, PW053801)

Organism: Homo sapiens
Category: Disease

Reactions and transport:
1. NADH + Dihydroxyacetone phosphate + Hydrogen Ion => NAD + Glycerol 3-phosphate; enzyme: Glycerol-3-phosphate dehydrogenase [NAD(+)], cytoplasmic (GPD1)
2. Isododecanoyl-CoA + Glycerol 3-phosphate => Coenzyme A + LPA(i-12:0/0:0); enzyme: Glycerol-3-phosphate acyltransferase 1, mitochondrial (GPAM)
3. LPA(i-12:0/0:0) + Isoheptadecanoyl-CoA => Coenzyme A + PA(i-12:0/i-17:0); enzyme: 1-acyl-sn-glycerol-3-phosphate acyltransferase epsilon (AGPAT5)
4. Cytidine triphosphate + PA(i-12:0/i-17:0) => CDP-DG(i-12:0/i-17:0) + Pyrophosphate; enzyme: Phosphatidate cytidylyltransferase 2 (CDS2); EC 2.7.7.41
5. CDP-DG(i-12:0/i-17:0) + Glycerol 3-phosphate => Cytidine monophosphate + PGP(i-12:0/i-17:0); enzyme: CDP-diacylglycerol--glycerol-3-phosphate 3-phosphatidyltransferase, mitochondrial (PGS1); EC 2.7.8.5
6. PGP(i-12:0/i-17:0) + Water => PG(i-12:0/i-17:0) + Phosphate; enzyme: Phosphatidylglycerophosphatase and protein-tyrosine phosphatase 1 (PTPMT1)
7. PG(i-12:0/i-17:0) + CDP-DG(i-18:0/18:2(9Z,11Z)) => Cytidine monophosphate + CL(i-12:0/i-17:0/i-18:0/18:2(9Z,11Z)); enzyme: Cardiolipin synthase (CRLS1)

Linked pathways:
Glycolysis via Dihydroxyacetone phosphate

Proteins:
Phosphatidate cytidylyltransferase 2 (CDS2, O95674); Cardiolipin synthase (CRLS1, Q9UJA2); CDP-diacylglycerol--glycerol-3-phosphate 3-phosphatidyltransferase, mitochondrial (PGS1, Q32NB8); Glycerol-3-phosphate acyltransferase 1, mitochondrial (GPAM, Q9HCL2); Glycerol-3-phosphate dehydrogenase [NAD(+)], cytoplasmic (GPD1, P21695); Phosphatidylglycerophosphatase and protein-tyrosine phosphatase 1 (PTPMT1, Q8WUK0); 1-acyl-sn-glycerol-3-phosphate acyltransferase epsilon (AGPAT5, Q9NUQ2)

Metabolites:
CDP-DG(i-12:0/i-17:0); CDP-DG(i-18:0/18:2(9Z,11Z)); CL(i-12:0/i-17:0/i-18:0/18:2(9Z,11Z)); Coenzyme A; Cytidine monophosphate; Cytidine triphosphate; Dihydroxyacetone phosphate; Glycerol 3-phosphate; Hydrogen Ion; Isododecanoyl-CoA; Isoheptadecanoyl-CoA; LPA(i-12:0/0:0); NAD; NADH; PA(i-12:0/i-17:0); PG(i-12:0/i-17:0); PGP(i-12:0/i-17:0); Phosphate; Pyrophosphate; Water

Description:
Cardiolipin (CL) is an important component of the inner mitochondrial membrane where it constitutes about 20% of the total lipid composition. It is essential for the optimal function of numerous enzymes that are involved in mitochondrial energy metabolism. (Wikipedia) Cardiolipin biosynthesis occurs mainly in the mitochondria, but there also exists an alternative synthesis route for CDP-diacylglycerol that takes place in the endoplasmic reticulum. This second route may supplement this pathway. All membrane-localized enzymes are coloured dark green in the image. First, dihydroxyacetone phosphate (or glycerone phosphate) from glycolysis is used by the cytosolic enzyme glycerol-3-phosphate dehydrogenase [NAD(+)] to synthesize sn-glycerol 3-phosphate. Second, the mitochondrial outer membrane enzyme glycerol-3-phosphate acyltransferase esterifies an acyl-group to the sn-1 position of sn-glycerol 3-phosphate to form 1-acyl-sn-glycerol 3-phosphate (lysophosphatidic acid or LPA). Third, the enzyme 1-acyl-sn-glycerol-3-phosphate acyltransferase converts LPA into phosphatidic acid (PA or 1,2-diacyl-sn-glycerol 3-phosphate) by esterifying an acyl-group to the sn-2 position of the glycerol backbone. PA is then transferred to the inner mitochondrial membrane to continue cardiolipin synthesis. Fourth, magnesium-dependent phosphatidate cytidylyltransferase catalyzes the conversion of PA into CDP-diacylglycerol. Fifth, CDP-diacylglycerol--glycerol-3-phosphate 3-phosphatidyltransferase synthesizes phosphatidylglycerophosphate (PGP). Sixth, phosphatidylglycerophosphatase and protein-tyrosine phosphatase dephosphorylates PGP to form phosphatidylglycerol (PG). Last, cardiolipin synthase catalyzes the synthesis of cardiolipin by transferring a phosphatidyl group from a second CDP-diacylglycerol to PG. It requires a divalent metal cation cofactor. Newly synthesized cardiolipins undergo remodeling, a process carried out by the enzyme tafazzin. A mutated tafazzin gene disrupts this post-synthetic remodeling and causes Barth syndrome (BTHS), an X-linked human disease (PMID: 16973164). BTHS patients seem to lack acyl specificity and consequently, many potential cardiolipin species can exist (PMID: 16226238).

References:
PMID 16678169, PMID 21173190, PMID 22409430, PMID 18238778, PMID 16460752, PMID 24549054, PMID 7772607, PMID 14702039, PMID 17974005